Path2Models BMID000000140417: Pentose phosphate pathway
Organism: Oceanithermus profundus (strain DSM 14977 / NBRC 100410 / VKM B-2274 / 506)
21 reactions and 35 genes.
The model assigns no subsystems; reactions are grouped by the KEGG pathway of their KEGG reaction, so a group may be only a fragment of its pathway. Arrows are two-way because the pipeline did not curate directions.

1. D-fructose-1,6-bisphosphate D-glyceraldehyde-3-phosphate-lyase (glycerone-phosphate-forming), EC 4.1.2.13
   D-fructofuranose 1,6-bisphosphate(4-) ⇌ D-glyceraldehyde 3-phosphate + glycerone phosphate  (intracellular)
   Genes: Ocepr_0454 or MetaCyc_GH5I_461_MONOMER

2. 2-deoxy-D-ribose-5-phosphate acetaldehyde-lyase (D-glyceraldehyde-3-phosphate-forming), EC 4.1.2.4
   D-glyceraldehyde 3-phosphate + acetaldehyde ⇌ 2-deoxy-D-ribofuranose 5-phosphate(2-)  (intracellular)
   Genes: Ocepr_0653 or MetaCyc_GH5I_371_MONOMER or MetaCyc_GH5I_667_MONOMER

3. R02750, EC 2.7.1.15
   H(+) + 2-deoxy-D-ribofuranose 5-phosphate(2-) + ADP ⇌ ATP + Deoxyribose  (intracellular)
   Genes: Ocepr_0581 or Ocepr_1945

4. 2-deoxy-D-ribose 1-phosphate 1,5-phosphomutase, EC 5.4.2.7
   2-deoxy-alpha-D-ribose 1-phosphate(2-) ⇌ 2-deoxy-D-ribofuranose 5-phosphate(2-)  (intracellular)
   Genes: Ocepr_2179 or MetaCyc_GH5I_2231_MONOMER

5. Sedoheptulose-7-phosphate:D-glyceraldehyde-3-phosphate glycolaldehyde transferase, EC 2.2.1.1
   sedoheptulose 7-phosphate(2-) + D-glyceraldehyde 3-phosphate ⇌ D-xylulose 5-phosphate(2-) + D-ribose 5-phosphate  (intracellular)
   Genes: Ocepr_1662 or Ocepr_2187 or Ocepr_2188 or MetaCyc_GH5I_2243_MONOMER or MetaCyc_GH5I_1697_MONOMER

6. ATP:D-ribose-5-phosphate diphosphotransferase, EC 2.7.6.1
   H(+) + AMP + 5-phosphoribosyl diphosphate ⇌ ATP + D-ribose 5-phosphate  (intracellular)
   Genes: Ocepr_0613 or Ocepr_1939 or MetaCyc_GH5I_623_MONOMER or MetaCyc_GH5I_1981_MONOMER

7. D-Ribose 1,5-phosphomutase, EC 5.4.2.2, 5.4.2.7
   alpha-D-ribose 1-phosphate(2-) ⇌ D-ribose 5-phosphate  (intracellular)
   Genes: Ocepr_2179 or MetaCyc_GH5I_2231_MONOMER

8. ATP:D-ribose 5-phosphotransferase, EC 2.7.1.15
   H(+) + ADP + D-ribose 5-phosphate ⇌ ATP + beta-D-ribose  (intracellular)
   Genes: Ocepr_0581 or Ocepr_1945

9. D-ribose-5-phosphate aldose-ketose-isomerase, EC 5.3.1.20, 5.3.1.6
   D-ribulose 5-phosphate(2-) ⇌ D-ribose 5-phosphate  (intracellular)
   Genes: Ocepr_1075 or MetaCyc_GH5I_1093_MONOMER

10. D-Ribulose-5-phosphate 3-epimerase, EC 5.1.3.1
   D-xylulose 5-phosphate(2-) ⇌ D-ribulose 5-phosphate(2-)  (intracellular)
   Genes: Ocepr_0783 or MetaCyc_GH5I_372_MONOMER or MetaCyc_GH5I_798_MONOMER

11. D-Fructose 6-phosphate:D-glyceraldehyde-3-phosphate glycolaldehyde transferase, EC 2.2.1.1
   D-xylulose 5-phosphate(2-) + D-erythrose 4-phosphate(2-) ⇌ D-glyceraldehyde 3-phosphate + beta-D-fructofuranose 6-phosphate(2-)  (intracellular)
   Genes: Ocepr_1662 or Ocepr_2187 or Ocepr_2188 or MetaCyc_GH5I_2243_MONOMER or MetaCyc_GH5I_1697_MONOMER

12. sedoheptulose-7-phosphate:D-glyceraldehyde-3-phosphate glyceronetransferase, EC 2.2.1.2
   D-erythrose 4-phosphate(2-) + beta-D-fructofuranose 6-phosphate(2-) ⇌ sedoheptulose 7-phosphate(2-) + D-glyceraldehyde 3-phosphate  (intracellular)
   Genes: Ocepr_1146 or MetaCyc_GH5I_1166_MONOMER

13. D-glyceraldehyde 3-phosphate:NADP+ oxidoreductase, EC 1.2.1.9
   H2O + NADP(+) + D-glyceraldehyde 3-phosphate ⇌ 2 H(+) + 3-phospho-D-glycerate + NADPH  (intracellular)
   Genes: Ocepr_0207 or Ocepr_2171

14. ATP:D-fructose-6-phosphate 1-phosphotransferase, EC 2.7.1.11
   H(+) + D-fructofuranose 1,6-bisphosphate(4-) + ADP ⇌ ATP + beta-D-fructofuranose 6-phosphate(2-)  (intracellular)
   Genes: Ocepr_1695 or Ocepr_1301 or MetaCyc_GH5I_1731_MONOMER

15. D-Fructose-1,6-bisphosphate 1-phosphohydrolase, EC 3.1.3.11
   H2O + D-fructofuranose 1,6-bisphosphate(4-) ⇌ beta-D-fructofuranose 6-phosphate(2-) + phosphate  (intracellular)
   Genes: Ocepr_1301 or Ocepr_1695 or MetaCyc_GH5I_1329_MONOMER

16. alpha-D-Glucose 6-phosphate ketol-isomerase, EC 5.3.1.9
   beta-D-fructofuranose 6-phosphate(2-) ⇌ alpha-D-glucose 6-phosphate(2-)  (intracellular)
   Genes: Ocepr_0148 or MetaCyc_GH5I_149_MONOMER

17. alpha-D-Glucose 6-phosphate ketol-isomerase, EC 5.1.3.15, 5.3.1.9
   alpha-D-glucose 6-phosphate(2-) ⇌ beta-D-glucose 6-phosphate(2-)  (intracellular)
   Genes: Ocepr_0148

18. ADP:D-fructose-6-phosphate 1-phosphotransferase, EC 2.7.1.146
   H(+) + AMP + D-fructofuranose 1,6-bisphosphate(4-) ⇌ ADP + beta-D-fructofuranose 6-phosphate(2-)  (intracellular)
   Genes: Ocepr_1301 or Ocepr_1695

19. D-Glucono-1,5-lactone lactonohydrolase, EC 3.1.1.17
   H2O + D-glucono-1,5-lactone ⇌ H(+) + D-gluconate  (intracellular)

20. ATP:(R)-glycerate 2-phosphotransferase, EC 2.7.1.165, 2.7.1.31
   H(+) + 2-phospho-D-glycerate + ADP ⇌ D-glycerate + ATP  (intracellular)
   Genes: MetaCyc_GH5I_1351_MONOMER or MetaCyc_GH5I_1801_MONOMER

21. glyceraldehyde ferredoxin oxidoreductase, EC 1.2.7.5
   H(+) + reduced ferredoxin + D-glycerate ⇌ oxidized ferredoxin + H2O + D-glyceraldehyde  (intracellular)
   Genes: Ocepr_0207 or Ocepr_2171

Genes: Ocepr_0454, MetaCyc_GH5I_461_MONOMER, Ocepr_1695, Ocepr_1301, MetaCyc_GH5I_1731_MONOMER, MetaCyc_GH5I_1329_MONOMER, Ocepr_0148, MetaCyc_GH5I_149_MONOMER, Ocepr_0581, Ocepr_1945, Ocepr_2179, MetaCyc_GH5I_2231_MONOMER, Ocepr_0653, MetaCyc_GH5I_371_MONOMER, MetaCyc_GH5I_667_MONOMER, Ocepr_0613, Ocepr_1939, MetaCyc_GH5I_623_MONOMER, MetaCyc_GH5I_1981_MONOMER, Ocepr_1662, Ocepr_2187, Ocepr_2188, MetaCyc_GH5I_2243_MONOMER, MetaCyc_GH5I_1697_MONOMER, Ocepr_1075, MetaCyc_GH5I_1093_MONOMER, Ocepr_0783, MetaCyc_GH5I_372_MONOMER, MetaCyc_GH5I_798_MONOMER, Ocepr_1146, MetaCyc_GH5I_1166_MONOMER, Ocepr_0207, Ocepr_2171, MetaCyc_GH5I_1351_MONOMER, MetaCyc_GH5I_1801_MONOMER